EMBL GEMs Bartonella quintana str Toulouse: Oxidative Phosphorylation
Organism: Bartonella quintana str Toulouse
6 reactions and 9 genes.
The model file names no subsystems; reactions are grouped by the subsystem or pathway that their identifiers have in BiGG, VMH, KEGG or MetaCyc, so a group may be only a fragment of its pathway.

- 4 H+ [cytosol] + 0.5 O2 [cytosol] + Ubiquinol-8 [cytosol] => H2O [cytosol] + Ubiquinone-8 [cytosol] + 4 H+ [periplasm]. Cytochrome oxidase bo3 (ubiquinol-8: 4 protons) (periplasm), encoded by WP_011178943.1 and WP_011178944.1 and WP_011178945.1 and WP_011178946.1.
- L-Lactate + Ubiquinone-8 => Pyruvate + Ubiquinol-8 in the cytosol. L-Lactate dehydrogenase (ubiquinone) (EC 1.1.2.3), encoded by WP_011179071.1.
- L-Lactate + Menaquinone 8 => Menaquinol 8 + Pyruvate in the cytosol. L-Lactate dehydrogenase (menaquinone) (EC 1.1.2.3), encoded by WP_011179071.1.
- H+ + NADPH + Ubiquinone-8 => NADP+ + Ubiquinol-8 in the cytosol. NADPH Quinone Reductase (Ubiquinone-8), encoded by WP_011179297.1.
- H+ + NADPH + Ubiquinone => NADP+ + Ubiquinol in the cytosol. QRr, encoded by WP_011179297.1.
- H+ + NADPH + Oxidized thioredoxin => NADP+ + Reduced thioredoxin in the cytosol. Thioredoxin reductase (NADPH) (EC 1.8.1.9), encoded by WP_011179634.1 or WP_011179928.1 or (WP_011178860.1 and WP_011179634.1).

Genes: WP_011178943.1, WP_011178944.1, WP_011178945.1, WP_011178946.1, WP_011179071.1, WP_011179297.1, WP_011179634.1, WP_011179928.1, WP_011178860.1